Path2Models BMID000000141368: Zeatin biosynthesis
Organism: Pelodictyon phaeoclathratiforme (strain DSM 5477 / BU-1)
1 reaction and 1 gene.
The model assigns no subsystems; reactions are grouped by the KEGG pathway of their KEGG reaction, so a group may be only a fragment of its pathway. Arrows are two-way because the pipeline did not curate directions.

1. delta2-isopentenyl-diphosphate:tRNA isopentenyltransferase (MNXR59223_i), EC 2.5.1.75, 2.5.1.8
   Dimethylallyl diphosphate + polynucleotide <=> diphosphate(3-) + tRNA containing 6-isopentenyladenosine  (intracellular)
   Genes: Ppha_1201